Path2Models BMID000000141281: Phenylpropanoid biosynthesis
Organism: Lactococcus garvieae (strain ATCC 49156 / DSM 6783 / NCIMB 13208 / YT-3)
1 reaction.
The model assigns no subsystems; reactions are grouped by the KEGG pathway of their KEGG reaction, so a group may be only a fragment of its pathway. Arrows are two-way because the pipeline did not curate directions.

1. R04999
   H2O + coumarin <-> H(+) + cis-2-coumarate  (intracellular)